Biosynthesis of nucleotide sugars - Ascidia mentula (solitary sea squirt)
KEGG pathway amen01250
Organism: Ascidia mentula (solitary sea squirt)
Genes are placed on KEGG's reference pathway by orthology. The organism may not use every step.
Only part of this genome's gene assignments is listed here.
Class: Pathway map

Reactions
- alpha-D-Glucose 6-phosphate => D-Glucose 1-phosphate. D-Glucose 1-phosphate <=> alpha-D-Glucose 6-phosphate (R00959, EC 5.4.2.2). Catalysed by phosphoglucomutase: LOC145894137 (145894137).
- UDP-glucose => UDP-glucuronate. UDP-glucose + H2O + 2 NAD+ <=> UDP-glucuronate + 2 NADH + 2 H+ (R00286, EC 1.1.1.22). Catalysed by UDPglucose 6-dehydrogenase: LOC145912308 (145912308).
- UDP-glucose <=> UDP-alpha-D-galactose (R00291, EC 5.1.3.2). Catalysed by UDP-glucose 4-epimerase: LOC145905909 (145905909), LOC145912969 (145912969), LOC145913758 (145913758).
